# Cardiolipin Biosynthesis CL(16:0/a-21:0/22:0/a-25:0) (SMP0208512)

Organism: Homo sapiens
Category: Metabolite Pathway / Metabolic

## Summary
Cardiolipin (CL) is an important component of the inner mitochondrial membrane where it constitutes about 20% of the total lipid composition. It is essential for the optimal function of numerous enzymes that are involved in mitochondrial energy metabolism (Wikipedia). Cardiolipin biosynthesis occurs mainly in the mitochondria, but there also exists an alternative synthesis route for CDP-diacylglycerol that takes place in the endoplasmic reticulum. This second route may supplement this pathway. All membrane-localized enzymes are coloured dark green in the image. First, dihydroxyacetone phosphate (or glycerone phosphate) from glycolysis is used by the cytosolic enzyme glycerol-3-phosphate dehydrogenase [NAD(+)] to synthesize sn-glycerol 3-phosphate. Second, the mitochondrial outer membrane enzyme glycerol-3-phosphate acyltransferase esterifies an acyl-group to the sn-1 position of sn-glycerol 3-phosphate to form 1-acyl-sn-glycerol 3-phosphate (lysophosphatidic acid or LPA). Third, the enzyme 1-acyl-sn-glycerol-3-phosphate acyltransferase converts LPA into phosphatidic acid (PA or 1,2-diacyl-sn-glycerol 3-phosphate) by esterifying an acyl-group to the sn-2 position of the glycerol backbone. PA is then transferred to the inner mitochondrial membrane to continue cardiolipin synthesis. Fourth, magnesium-dependent phosphatidate cytidylyltransferase catalyzes the conversion of PA into CDP-diacylglycerol. Fifth, CDP-diacylglycerol--glycerol-3-phosphate 3-phosphatidyltransferase synthesizes phosphatidylglycerophosphate (PGP). Sixth, phosphatidylglycerophosphatase and protein-tyrosine phosphatase dephosphorylates PGP to form phosphatidylglycerol (PG). Last, cardiolipin synthase catalyzes the synthesis of cardiolipin by transferring a phosphatidyl group from a second CDP-diacylglycerol to PG. It requires a divalent metal cation cofactor.

## References
PMID 16678169, PMID 21173190, PMID 22409430, PMID 18238778, PMID 16460752, PMID 24549054, PMID 7772607, PMID 14702039, PMID 17974005